Path2Models BMID000000140633: Porphyrin and chlorophyll metabolism
Organism: Buchnera aphidicola str. Ak (Acyrthosiphon kondoi)
9 reactions and 8 genes.
The model assigns no subsystems; reactions are grouped by the KEGG pathway of their KEGG reaction, so a group may be only a fragment of its pathway. Arrows are two-way because the pipeline did not curate directions.

1. protoheme IX farnesyltransferase, EC 2.5.1.-
   H2O + heme b + Farnesyl diphosphate ⇌ diphosphate(3-) + ferroheme o  (intracellular)
   Genes: BAKON_471 or MetaCyc_BU468_MONOMER

2. L-glutamate:tRNA(Glu) ligase (AMP-forming), EC 6.1.1.17, 6.1.1.24
   ATP + L-glutamate + tRNA(Glu) ⇌ diphosphate(3-) + AMP + L-glutamyl-tRNA(Glu)  (intracellular)
   Genes: BAKON_070 or MetaCyc_BU070_MONOMER

3. porphobilinogen:(4-[2-carboxyethyl]-3-[carboxymethyl]pyrrol-2-yl)methyltransferase (hydrolysing), EC 2.5.1.61, 4.2.1.24, 4.3.1.8
   H2O + 4 porphobilinogen(1-) ⇌ 4 NH4(+) + preuroporphyrinogen(8-)  (intracellular)
   Genes: BAKON_599

4. S-Adenosyl-L-methionine:uroporphyrin-III C-methyltransferase, EC 4.99.1.4
   H(+) + 2 H(+) + siroheme ⇌ Fe(2+) + sirohydrochlorin  (intracellular)
   Genes: BAKON_428

5. protoheme ferro-lyase (protoporphyrin-forming), EC 4.99.1.1
   2 H(+) + heme b ⇌ Fe(2+) + Protoporphyrin  (intracellular)
   Genes: MetaCyc_BU425_MONOMER

6. S-Adenosyl-L-methionine:uroporphyrin-III C-methyltransferase, EC 1.3.1.76, 2.1.1.107
   H(+) + NADH(2-) + sirohydrochlorin ⇌ NAD(+) + dihydrosirohydrochlorin  (intracellular)
   Genes: BAKON_428

7. S-adenosyl-L-methionine:uroporphyrin-III C-methyltransferase, EC 2.1.1.107
   H(+) + 2 S-adenosyl-L-homocysteine + dihydrosirohydrochlorin ⇌ 2 S-adenosyl-L-methionine + uroporphyrinogen III(8-)  (intracellular)
   Genes: BAKON_428

8. coproporphyrinogen-III:S-adenosyl-L-methionine oxidoreductase(decarboxylating), EC 1.3.99.22
   2 CO(2) + 2 5'-deoxyadenosine + protoporphyrinogen(2-) + 2 L-methionine zwitterion ⇌ 2 S-adenosyl-L-methionine + coproporphyrinogen III(4-)  (intracellular)
   Genes: BAKON_558

9. Coproporphyrinogen:oxygen oxidoreductase(decarboxylating), EC 1.3.3.3
   2 H(+) + dioxygen + coproporphyrinogen III(4-) ⇌ 2 CO(2) + 2 H2O + protoporphyrinogen(2-)  (intracellular)
   Genes: BAKON_558

Genes: BAKON_558, BAKON_471, MetaCyc_BU468_MONOMER, BAKON_428, BAKON_599, BAKON_070, MetaCyc_BU070_MONOMER, MetaCyc_BU425_MONOMER